beta-Lactam resistance - Arsenophonus apicola aApi_AU
KEGG pathway aapc01501
Organism: Arsenophonus apicola aApi_AU (Prokaryotes > Bacteria > Enterobacteria > Arsenophonus)
The steps and any description are KEGG's general ones. This genome's genes are matched to them by orthology.
Only part of this genome's gene assignments is listed here.
Class: Human Diseases > Drug resistance: antimicrobial

Interactions and regulation (reference wiring, genes placed by orthology):
* Key: -> activation, -| inhibition, => induced expression, =| repressed expression, --- binding, -+- dissociation, ..> indirect effect, -/- lost interaction, ... state change.
* QG404_04795 [ompF]/QG404_10165 [ompF] -> beta-Lactam antibiotics
* beta-Lactam antibiotics -| mrcA; mrdA; ftsI; the complex of QG404_04465 [acrB] + QG404_04470 [acrA] + tolC
* beta-Lactam antibiotics -> ampG; QG404_08080 [oppA] (indirect effect)
* QG404_08080 [oppA] -> nagZ/QG404_12885 [nagZ] (indirect effect)
* ampG -> nagZ/QG404_12885 [nagZ] (indirect effect)
* QG404_01480 [penP] -| beta-Lactam antibiotics

Genes:
* nagZ (QG404_07040): beta-N-acetylhexosaminidase [K01207; EC 3.2.1.52]
* QG404_12885: glycoside hydrolase family 3 protein [K01207; EC 3.2.1.52]
* QG404_04470: efflux RND transporter periplasmic adaptor subunit [K03585]
* ftsI (QG404_04905): peptidoglycan glycosyltransferase FtsI [K03587; EC 3.4.16.4]
* mrcA (QG404_01345): peptidoglycan glycosyltransferase/peptidoglycan DD-transpeptidase MrcA [K05366; EC 2.4.99.28, 3.4.16.4]
* mrdA (QG404_10870): peptidoglycan DD-transpeptidase MrdA [K05515; EC 3.4.16.4]
* ampG (QG404_04385): muropeptide MFS transporter AmpG [K08218]
* QG404_04795: porin [K09476]
* QG404_10165: porin [K09476]
* tolC (QG404_03480): outer membrane channel protein TolC [K12340]
* QG404_08080: peptide ABC transporter substrate-binding protein [K15580]
* QG404_01480: serine hydrolase [K17836; EC 3.5.2.6]
* QG404_04465: efflux RND transporter permease subunit [K18138]
